# Cardiolipin Biosynthesis CL(20:2(11Z,14Z)/16:0/14:0/16:0) (SMP0661144)

Organism: Rattus norvegicus
Category: Metabolite Pathway / Metabolic
Propagated by homology from SMP0220611

## Description
Cardiolipin (CL) is an important component of the inner mitochondrial membrane where it constitutes about 20% of the total lipid composition. It is essential for the optimal function of numerous enzymes that are involved in mitochondrial energy metabolism (Wikipedia). Cardiolipin biosynthesis occurs mainly in the mitochondria, but there also exists an alternative synthesis route for CDP-diacylglycerol that takes place in the endoplasmic reticulum. This second route may supplement this pathway. All membrane-localized enzymes are coloured dark green in the image. First, dihydroxyacetone phosphate (or glycerone phosphate) from glycolysis is used by the cytosolic enzyme glycerol-3-phosphate dehydrogenase [NAD(+)] to synthesize sn-glycerol 3-phosphate. Second, the mitochondrial outer membrane enzyme glycerol-3-phosphate acyltransferase esterifies an acyl-group to the sn-1 position of sn-glycerol 3-phosphate to form 1-acyl-sn-glycerol 3-phosphate (lysophosphatidic acid or LPA). Third, the enzyme 1-acyl-sn-glycerol-3-phosphate acyltransferase converts LPA into phosphatidic acid (PA or 1,2-diacyl-sn-glycerol 3-phosphate) by esterifying an acyl-group to the sn-2 position of the glycerol backbone. PA is then transferred to the inner mitochondrial membrane to continue cardiolipin synthesis. Fourth, magnesium-dependent phosphatidate cytidylyltransferase catalyzes the conversion of PA into CDP-diacylglycerol. Fifth, CDP-diacylglycerol--glycerol-3-phosphate 3-phosphatidyltransferase synthesizes phosphatidylglycerophosphate (PGP). Sixth, phosphatidylglycerophosphatase and protein-tyrosine phosphatase dephosphorylates PGP to form phosphatidylglycerol (PG). Last, cardiolipin synthase catalyzes the synthesis of cardiolipin by transferring a phosphatidyl group from a second CDP-diacylglycerol to PG. It requires a divalent metal cation cofactor.

## References
PMID 15057822, PMID 22673903, PMID 15489334, PMID 15632090